Cardiolipin Biosynthesis CL(14:0/i-15:0/i-15:0/22:0) (SMP0277847)

Organism: Mus musculus
Category: Metabolite Pathway / Metabolic

Reactions among these elements:
1. Dihydroxyacetone phosphate + NADH => Glycerol 3-phosphate + NAD; enzyme: Glycerol-3-phosphate dehydrogenase [NAD(+)], cytoplasmic (Gpd1)
2. Tetradecanoyl-CoA  + Glycerol 3-phosphate => Coenzyme A + LysoPA(14:0/0:0); enzyme: Glycerol-3-phosphate acyltransferase (Gpam), glycerol-3-phosphate acyltransferase

Proteins:
Glycerol-3-phosphate dehydrogenase [NAD(+)], cytoplasmic (Gpd1, P13707); Glycerol-3-phosphate dehydrogenase [NAD(+)], cytoplasmic (Gpd1, Q5DTS5); 1-Acyl-sn-glycerol-3-phosphate acyltransferase epsilon (Agpat5, Q9D1E8); 1-acyl-sn-glycerol-3-phosphate acyltransferase epsilon (Agpat5, Q8CGN6); Phosphatidate cytidylyltransferase 2 (Cds2, Q99L43); Phosphatidate cytidylyltransferase 2 (Cds2, Q6NSU1); CDP-diacylglycerol--glycerol-3-phosphate 3-phosphatidyltransferase, mitochondrial (Pgs1, Q8BHF7); CDP-diacylglycerol--glycerol-3-phosphate 3-phosphatidyltransferase, mitochondrial (Pgs1, Q8R4R7); Phosphatidylglycerophosphatase and protein-tyrosine phosphatase 1 (Ptpmt1, Q66GT5); Phosphatidylglycerophosphatase and protein-tyrosine phosphatase 1 (Ptpmt1, Q9D622); Glycerol-3-phosphate acyltransferase; Cardiolipin synthase

Genes in the diagram:
Gpam, Crls1

Metabolites:
Coenzyme A; Cytidine monophosphate; Cytidine triphosphate; Dihydroxyacetone phosphate; Glycerol 3-phosphate; Hydrogen Ion; Isopentadecanoyl-CoA; LysoPA(14:0/0:0); NAD; NADH; PA(14:0/i-15:0); PG(16:0/16:0); Phosphate; Pyrophosphate; Tetradecanoyl-CoA ; Water

Description:
Cardiolipin (CL) is an important component of the inner mitochondrial membrane where it constitutes about 20% of the total lipid composition. It is essential for the optimal function of numerous enzymes that are involved in mitochondrial energy metabolism (Wikipedia). Cardiolipin biosynthesis occurs mainly in the mitochondria, but there also exists an alternative synthesis route for CDP-diacylglycerol that takes place in the endoplasmic reticulum. This second route may supplement this pathway. All membrane-localized enzymes are coloured dark green in the image. First, dihydroxyacetone phosphate (or glycerone phosphate) from glycolysis is used by the cytosolic enzyme glycerol-3-phosphate dehydrogenase [NAD(+)] to synthesize sn-glycerol 3-phosphate. Second, the mitochondrial outer membrane enzyme glycerol-3-phosphate acyltransferase esterifies an acyl-group to the sn-1 position of sn-glycerol 3-phosphate to form 1-acyl-sn-glycerol 3-phosphate (lysophosphatidic acid or LPA). Third, the enzyme 1-acyl-sn-glycerol-3-phosphate acyltransferase converts LPA into phosphatidic acid (PA or 1,2-diacyl-sn-glycerol 3-phosphate) by esterifying an acyl-group to the sn-2 position of the glycerol backbone. PA is then transferred to the inner mitochondrial membrane to continue cardiolipin synthesis. Fourth, magnesium-dependent phosphatidate cytidylyltransferase catalyzes the conversion of PA into CDP-diacylglycerol. Fifth, CDP-diacylglycerol--glycerol-3-phosphate 3-phosphatidyltransferase synthesizes phosphatidylglycerophosphate (PGP). Sixth, phosphatidylglycerophosphatase and protein-tyrosine phosphatase dephosphorylates PGP to form phosphatidylglycerol (PG). Last, cardiolipin synthase catalyzes the synthesis of cardiolipin by transferring a phosphatidyl group from a second CDP-diacylglycerol to PG. It requires a divalent metal cation cofactor.

References:
PMID 3027100, PMID 3755721, PMID 3015943, PMID 1721057, PMID 16682971, PMID 16141072